Rhodosporidium toruloides-GEM_v1.3.0 (ranaabarghout/kinGEMs): Glycine, serine and threonine metabolism
Organism: Rhodotorula toruloides NP11
41 reactions and 38 genes.
The model file names no subsystems; reactions are grouped by the subsystem or pathway that their identifiers have in BiGG, VMH, KEGG or MetaCyc, so a group may be only a fragment of its pathway.

1. 4-hydroxy-L-threonine synthase (r_0069), EC 4.2.3.1
   4-(phosphonooxy)-L-threonine + H2O → 4-hydroxy-L-threonine + phosphate  (cytoplasm)
   Genes: RHTO_03928
   Note: Included by getModelFromHomology

2. aspartate kinase (r_0215), EC 2.7.2.4
   ATP + L-aspartate → 4-phospho-L-aspartate + ADP  (cytoplasm)
   Genes: RHTO_08097
   Note: Included by getModelFromHomology

3. aspartate-semialdehyde dehydrogenase (r_0219), EC 1.2.1.11
   4-phospho-L-aspartate + H+ + NADPH → L-aspartate 4-semialdehyde + NADP(+) + phosphate  (cytoplasm)
   Genes: RHTO_06811
   Note: Included by getModelFromHomology

4. homoserine dehydrogenase (NADH) (r_0546), EC 1.1.1.3
   H+ + L-aspartate 4-semialdehyde + NADH → L-homoserine + NAD  (cytoplasm)
   Genes: RHTO_05802
   Note: Included by getModelFromHomology

5. homoserine kinase (r_0548), EC 2.7.1.39
   ATP + L-homoserine → ADP + H+ + O-phospho-L-homoserine  (cytoplasm)
   Genes: RHTO_02013
   Note: Included by getModelFromHomology

6. threonine synthase (r_1041), EC 4.2.3.1
   H2O + O-phospho-L-homoserine → L-threonine + phosphate  (cytoplasm)
   Genes: RHTO_03928
   Note: Included by getModelFromHomology

7. L-threonine deaminase (r_0692), EC 4.3.1.17, 4.3.1.19
   L-threonine → 2-oxobutanoate + ammonium  (cytoplasm)
   Genes: RHTO_04169
   Note: Included by getModelFromHomology

8. threonine aldolase (r_1040), EC 4.1.2.48
   L-threonine → acetaldehyde + L-glycine  (cytoplasm)
   Genes: RHTO_04175 or RHTO_05159
   Note: Included by getModelFromHomology

9. homoserine dehydrogenase (NADP) (r_0547), EC 1.1.1.3
   H+ + L-aspartate 4-semialdehyde + NADPH → L-homoserine + NADP(+)  (cytoplasm)
   Genes: RHTO_05802
   Note: Included by getModelFromHomology

10. L-allo-threonine dehydrogenase (r_0676), EC 1.1.1.381
   L-allothreonine + NADP(+) → H+ + L-2-amino-3-oxobutanoate + NADPH  (cytoplasm)
   Genes: RHTO_06919
   Note: Included by getModelFromHomology

11. L-serine dehydrogenase (r_0690), EC 1.1.1.381
   L-serine + NADP(+) → H+ + L-alpha-formylglycine + NADPH  (cytoplasm)
   Genes: RHTO_06919
   Note: Included by getModelFromHomology

12. diphosphoglyceromutase (r_0356), EC 5.4.2.11
   1,3-bisphospho-D-glycerate → 2,3-bisphospho-D-glyceric acid + H+  (cytoplasm)
   Genes: RHTO_07773
   Note: Included by getModelFromHomology

13. glycine hydroxymethyltransferase (r_0503), EC 2.1.2.1
   L-serine + THF → 5,10-methylenetetrahydrofolate + H2O + L-glycine  (mitochondrion)
   Genes: RHTO_04131
   Note: Included by getModelFromHomology

14. 5-aminolevulinate synthase (r_0081), EC 2.3.1.37
   H+ + L-glycine + succinyl-CoA → 5-aminolevulinate + CO2 + CoA  (mitochondrion)
   Genes: RHTO_02047
   Note: Included by getModelFromHomology

15. glycine cleavage system (r_0501), EC 1.4.4.2, 1.8.1.4, 2.1.2.10
   L-glycine + NAD + THF → 5,10-methylenetetrahydrofolate + ammonium + CO2 + NADH  (mitochondrion)
   Genes: RHTO_02808 and RHTO_01709 and RHTO_07893 and RHTO_06925
   Note: Included by getModelFromHomology

16. glycine-cleavage complex (lipoamide) (r_0504), EC 1.4.4.2, 1.8.1.4, 2.1.2.10
   H+ + L-glycine + lipoamide → CO2 + S(8)-aminomethyldihydrolipoamide  (mitochondrion)
   Genes: RHTO_02808 and RHTO_01709 and RHTO_07893 and RHTO_06925
   Note: Included by getModelFromHomology

17. glycine-cleavage system (lipoamide) (r_0509), EC 1.4.4.2, 1.8.1.4, 2.1.2.10
   S(8)-aminomethyldihydrolipoamide + THF → 5,10-methylenetetrahydrofolate + ammonium + dihydrolipoamide  (mitochondrion)
   Genes: RHTO_02808 and RHTO_01709 and RHTO_07893 and RHTO_06925
   Note: Included by getModelFromHomology

18. glycine-cleavage complex (lipoamide) (r_0505), EC 1.2.4.2, 1.4.4.2, 1.8.1.4, 2.1.2.10, 2.3.1.61
   dihydrolipoamide + NAD → H+ + lipoamide + NADH  (mitochondrion)
   Genes: (RHTO_02312 and RHTO_07893 and RHTO_04225) or (RHTO_02312 and RHTO_07893 and RHTO_07860) or (RHTO_02808 and RHTO_01709 and RHTO_07893 and RHTO_06925) or RHTO_07860
   Note: Included by getModelFromHomology

19. oxoglutarate dehydrogenase (lipoamide) (r_0832), EC 1.2.4.2, 1.8.1.4, 2.3.1.61
   2-oxoglutarate + H+ + lipoamide → CO2 + S(8)-succinyldihydrolipoamide  (mitochondrion)
   Genes: RHTO_02312 and RHTO_07893 and RHTO_07860
   Note: Included by getModelFromHomology

20. oxoglutarate dehydrogenase (dihydrolipoamide S-succinyltransferase) (r_0831), EC 1.2.4.2, 1.8.1.4, 2.3.1.61
   CoA + S(8)-succinyldihydrolipoamide → dihydrolipoamide + succinyl-CoA  (mitochondrion)
   Genes: RHTO_02312 and RHTO_07893 and RHTO_07860
   Note: Included by getModelFromHomology

21. glycine-cleavage complex (lipoylprotein) (r_0506), EC 1.4.4.2, 1.8.1.4, 2.1.2.10
   H+ + L-glycine + lipoylprotein → CO2 + S(8)-aminomethyldihydrolipoylprotein  (mitochondrion)
   Genes: RHTO_02808 and RHTO_01709 and RHTO_07893 and RHTO_06925
   Note: Included by getModelFromHomology

22. glycine-cleavage complex (lipoylprotein) (r_0507), EC 1.4.4.2, 1.8.1.4, 2.1.2.10
   S(8)-aminomethyldihydrolipoylprotein + THF → 5,10-methylenetetrahydrofolate + ammonium + dihydrolipoylprotein  (mitochondrion)
   Genes: RHTO_02808 and RHTO_01709 and RHTO_07893 and RHTO_06925
   Note: Included by getModelFromHomology

23. glycine-cleavage complex (lipoylprotein) (r_0508), EC 1.4.4.2, 1.8.1.4, 2.1.2.10
   dihydrolipoylprotein + NAD → H+ + lipoylprotein + NADH  (mitochondrion)
   Genes: RHTO_02808 and RHTO_01709 and RHTO_07893 and RHTO_06925
   Note: Included by getModelFromHomology

24. L-allo-threonine aldolase (r_0675), EC 4.1.2.48
   L-allothreonine → acetaldehyde + L-glycine  (cytoplasm)
   Genes: RHTO_04175 or RHTO_05159
   Note: Included by getModelFromHomology

25. L-threonine deaminase (r_0693), EC 4.3.1.19
   L-threonine → 2-oxobutanoate + ammonium  (mitochondrion)
   Genes: RHTO_06004
   Note: Included by getModelFromHomology

26. phosphoglycerate dehydrogenase (r_0891), EC 1.1.1.399, 1.1.1.95
   3-phosphonato-D-glycerate(3-) + NAD → 3-phospho-hydroxypyruvate + H+ + NADH  (cytoplasm)
   Genes: RHTO_00279 or RHTO_07093
   Note: Included by getModelFromHomology

27. phosphoserine transaminase (r_0918), EC 2.6.1.52
   3-phospho-hydroxypyruvate + L-glutamate → 2-oxoglutarate + 3-phospho-serine  (cytoplasm)
   Genes: RHTO_03027
   Note: Included by getModelFromHomology

28. phosphoserine phosphatase (L-serine) (r_0917), EC 3.1.3.3
   3-phospho-serine + H2O → L-serine + phosphate  (cytoplasm)
   Genes: RHTO_03868
   Note: Identified from homology, manual curation

29. cystathionine beta-synthase (r_0309), EC 4.2.1.22
   L-homocysteine + L-serine → H2O + L-cystathionine  (cytoplasm)
   Genes: RHTO_00024
   Note: Included by getModelFromHomology

30. cystathionine g-lyase (r_0310), EC 4.4.1.1
   H2O + L-cystathionine → 2-oxobutanoate + ammonium + L-cysteine  (cytoplasm)
   Genes: RHTO_01498 or RHTO_02122
   Note: Included by getModelFromHomology

31. O-succinylhomoserine lyase (L-cysteine) (r_0815), EC 4.4.1.1
   L-cysteine + O-succinyl-L-homoserine → H+ + L-cystathionine + succinate  (cytoplasm)
   Genes: RHTO_00815 or RHTO_01498 or RHTO_02122
   Note: Included by getModelFromHomology

32. glycine hydroxymethyltransferase (r_0502), EC 2.1.2.1
   L-serine + THF → 5,10-methylenetetrahydrofolate + H2O + L-glycine  (cytoplasm)
   Genes: RHTO_04131
   Note: Included by getModelFromHomology

33. L-serine deaminase (r_0689), EC 4.3.1.17, 4.3.1.19
   L-serine → ammonium + pyruvate  (cytoplasm)
   Genes: RHTO_04169
   Note: Included by getModelFromHomology

34. L-Serine:pyruvate aminotransferase (y300065), EC 2.6.1.51
   L-serine + pyruvate → hydroxypyruvate + L-alanine  (cytoplasm)
   Genes: RHTO_05191
   Note: Included by getModelFromHomology

35. alanine glyoxylate aminotransferase (r_0156), EC 2.6.1.44
   glyoxylate + L-alanine → L-glycine + pyruvate  (cytoplasm)
   Genes: RHTO_05191
   Note: Included by getModelFromHomology

36. tryptophan synthase (indoleglycerol phosphate) (r_1055), EC 4.2.1.20
   1-C-(indol-3-yl)glycerol 3-phosphate + L-serine → glyceraldehyde 3-phosphate + H2O + L-tryptophan  (cytoplasm)
   Genes: RHTO_04213 or RHTO_04214
   Note: Included by getModelFromHomology

37. L-Serine:glyoxylate aminotransferase (y300066), EC 2.6.1.45
   glyoxylate + L-serine → hydroxypyruvate + L-glycine  (cytoplasm)
   Genes: RHTO_05191
   Note: Included by getModelFromHomology

38. phosphoglycerate mutase (r_0893), EC 5.4.2.11
   3-phosphonato-D-glycerate(3-) → 2-phospho-D-glyceric acid  (cytoplasm)
   Genes: RHTO_04793 or RHTO_07535 or RHTO_07773
   Note: Included by getModelFromHomology

39. pyruvate dehydrogenase (r_0961), EC 1.2.4.1, 1.8.1.4, 2.3.1.12
   CoA + NAD + pyruvate → acetyl-CoA + CO2 + NADH  (mitochondrion)
   Genes: RHTO_07250 and RHTO_01852 and RHTO_07893 and RHTO_01754 and RHTO_03543
   Note: Included by getModelFromHomology

40. tetrahydrofolate aminomethyltransferase (r_1030), EC 1.4.4.2, 1.8.1.4, 2.1.2.10
   5,10-methenyl-THF + H2O → 5-formyltetrahydrofolic acid + H+  (mitochondrion)
   Genes: RHTO_02808 and RHTO_01709 and RHTO_07893 and RHTO_06925
   Note: Included by getModelFromHomology

41. sedoheptulose bisphosphatase (r_2126), EC 3.1.3.37
   sedoheptulose 1,7-bisphosphate → phosphate + sedoheptulose 7-phosphate  (cytoplasm)
   Genes: RHTO_05036
   Note: Included by getModelFromHomology

Genes: RHTO_03928, RHTO_02047, RHTO_05191, RHTO_08097, RHTO_06811, RHTO_00024, RHTO_01498, RHTO_02122, RHTO_07773, RHTO_02808, RHTO_01709, RHTO_07893, RHTO_06925, RHTO_04131, RHTO_02312, RHTO_04225, RHTO_07860, RHTO_05802, RHTO_02013, RHTO_04175, RHTO_05159, RHTO_06919, RHTO_04169, RHTO_06004, RHTO_00815, RHTO_00279, RHTO_07093, RHTO_04793, RHTO_07535, RHTO_03868, RHTO_03027, RHTO_07250, RHTO_01852, RHTO_01754, RHTO_03543, RHTO_04213, RHTO_04214, RHTO_05036